Enterobacter-Hormaechei (paromita98/RECONSTRUCTION-OF-GENOME-SCALE-METABOLIC-MODEL): NAD salvage pathway II (PNC IV cycle)
Organism: Enterobacter hormaechei
6 reactions and 8 genes.

reaction | equation | compartment | EC | gene rule | PMID
rxn00076_c0: NAD+ phosphohydrolase | H2O + NAD => 2 H+ + AMP + Nicotinamide ribonucleotide | cytosol | 3.6.1.22 | NZ_CP035385_1_129073_128618 or NZ_CP035385_1_267231_268001 or NZ_CP035385_1_3602871_3603293 or NZ_CP035385_1_4313030_4312440 | -
rxn00105_c0: ATP:nicotinamide-nucleotide adenylyltransferase | ATP + Nicotinamide ribonucleotide <=> PPi + NAD | cytosol | 2.7.7.1 | NZ_CP035385_1_1264856_1264218 or NZ_CP035385_1_627656_628882 | -
rxn01669_c0: Nicotinamide-D-ribonucleotide amidohydrolase | H2O + Nicotinamide ribonucleotide => NH3 + Nicotinate ribonucleotide | cytosol | 3.5.1.42 | NZ_CP035385_1_3257431_3256274 | -
rxn02155_c0: ATP:nicotinamide-nucleotide adenylyltransferase | ATP + Nicotinate ribonucleotide <=> PPi + Deamido-NAD | cytosol | 2.7.7.1 | NZ_CP035385_1_1264856_1264218 or NZ_CP035385_1_627656_628882 | -
rxn00138_c0: deamido-NAD+:ammonia ligase (AMP-forming) | NH3 + ATP + Deamido-NAD => PPi + 2 H+ + NAD + AMP | cytosol | 6.3.1.5 | NZ_CP035385_1_1924519_1923698 | -
rxn02154_c0: Deamino-NAD+ nucleotidohydrolase | H2O + Deamido-NAD => 2 H+ + AMP + Nicotinate ribonucleotide | cytosol | 3.6.1.22 | NZ_CP035385_1_129073_128618 or NZ_CP035385_1_267231_268001 or NZ_CP035385_1_3602871_3603293 or NZ_CP035385_1_4313030_4312440 | -

Genes: NZ_CP035385_1_129073_128618, NZ_CP035385_1_267231_268001, NZ_CP035385_1_3602871_3603293, NZ_CP035385_1_4313030_4312440, NZ_CP035385_1_1264856_1264218, NZ_CP035385_1_627656_628882, NZ_CP035385_1_1924519_1923698, NZ_CP035385_1_3257431_3256274